L-carnitine degradation I in Escherichia coli
Subsystem of Escherichia_coli_MODEL (pavan-kumar-s/community_modelling), a genome-scale metabolic model of Escherichia coli. It holds 3 reactions and 3 genes.
The model file names no subsystems; reactions are grouped by the subsystem or pathway that their identifiers have in BiGG, VMH, KEGG or MetaCyc, so a group may be only a fragment of its pathway.

reaction | equation | compartment | EC | gene rule | PMID
gamma-butyrobetainyl-CoA: carnitine CoA transferase | Carnitine + gamma-butyrobetainyl-CoA ⇌ H+ + gamma-butyrobetaine + Carnitinyl-CoA | cytosol | 2.8.3.21, 2.8.3.- | Escherichia_coli.CDS.3175 | -
Carnitine/butyrobetaine antiporter (periplasm) | Carnitine [extracellular space] + gamma-butyrobetaine [cytosol] ⇌ Carnitine [cytosol] + gamma-butyrobetaine [extracellular space] | several | - | Escherichia_coli.CDS.3177 | -
Carnityl-CoA dehydratse | Carnitinyl-CoA ⇌ H2O + crotonobetainyl-CoA | cytosol | 4.2.1.-, 4.2.1.149 | Escherichia_coli.CDS.3173 | -

Genes: Escherichia_coli.CDS.3175, Escherichia_coli.CDS.3173, Escherichia_coli.CDS.3177